One subsystem of blankName (JBiaggi/GECKO), a genome-scale metabolic model of Yarrowia lipolytica CLIB122: 87 reactions and 11 genes.

reaction | equation | compartment | EC | gene rule | PMID
IPS phospholipase C | H2O + mannosylinositol phosphorylceramide A (C24) => ceramide-1-(C24) + mannose-1D-myo-inositol 1-phosphate | endoplasmic reticulum | - | YALI0D18458g | -
ceramide-1 hydroxylase (24C) | H+_p+1 + NADPH + ceramide-1-(C24) + oxygen => NADP(+) + ceramide-2-(C24) + H2O | endoplasmic reticulum | - | YALI0E17347g | -
ceramide-3 synthase (24C) | H+_p+1 + NADPH + oxygen + ceramide-2-(C24) => NADP(+) + H2O + ceramide-3-(C24) | endoplasmic reticulum | - | YALI0F12749g | -
ceramide-4 synthase (24C) | H+_p+1 + NADPH + oxygen + ceramide-3-(C24) => NADP(+) + H2O + ceramide-4-(C24) | endoplasmic reticulum | - | YALI0F12749g | -
dihydroceramidase | ceramide-2-(C24) => phytosphingosine + lignoceric acid | endoplasmic reticulum | - | YALI0D20262g | -
ceramide-2 synthase (24C) | tetracosanoyl-CoA + phytosphingosine => H+_p+1 + CoA + ceramide-2-(C24) | endoplasmic reticulum | - | YALI0F06424g | -
3-dehydrosphinganine reductase | 3-ketosphinganine + 2 H+_p+1 + NADPH => NADP(+) + sphinganine | endoplasmic reticulum | - | YALI0B17688g | -
ceramide-1 synthase (24C) | sphinganine + tetracosanoyl-CoA => H+_p+1 + CoA + ceramide-1-(C24) | endoplasmic reticulum | - | YALI0F06424g | -
ceramide-1 hydroxylase (24C) | H+_p+1 + NADPH + ceramide-1-(C24) + oxygen => NADP(+) + H2O + ceramide-2'-(C24) | endoplasmic reticulum | - | YALI0F12749g | -
ceramide-1 hydroxylase (26C) | H+_p+1 + NADPH + oxygen + ceramide-1-(C26) => NADP(+) + H2O + ceramide-2-(C26) | endoplasmic reticulum | - | YALI0E17347g | -
ceramide-3 synthase (26C) | H+_p+1 + NADPH + oxygen + ceramide-2-(C26) => NADP(+) + H2O + ceramide-3-(C26) | endoplasmic reticulum | - | YALI0F12749g | -
ceramide-4 synthase (26C) | H+_p+1 + NADPH + oxygen + ceramide-3-(C26) => NADP(+) + H2O + ceramide-4-(C26) | endoplasmic reticulum | - | YALI0F12749g | -
dihydroceramidase | ceramide-2-(C26) => phytosphingosine + cerotic acid | endoplasmic reticulum | - | YALI0D20262g | -
ceramide-2 synthase (26C) | hexacosanoyl-CoA + phytosphingosine => H+_p+1 + CoA + ceramide-2-(C26) | endoplasmic reticulum | - | YALI0F06424g | -
ceramide-1 hydroxylase (26C) | H+_p+1 + NADPH + oxygen + ceramide-1-(C26) => NADP(+) + H2O + ceramide-2'-(C26) | endoplasmic reticulum | - | YALI0F12749g | -
phytosphingosine synthesis | H+_p+1 + NADPH + sphinganine + oxygen => NADP(+) + H2O + phytosphingosine | endoplasmic reticulum | - | YALI0E17347g | -
phytoceramidase | phytosphingosine + lignoceric acid => ceramide-2-(C24) | endoplasmic reticulum | - | YALI0D20262g | -
phytoceramidase | phytosphingosine + cerotic acid => ceramide-2-(C26) | endoplasmic reticulum | - | YALI0D20262g | -
sphingolipid long chain base kinase (phytosphingosine) | phytosphingosine + ATP => H+_p+1 + phytosphingosine 1-phosphate + ADP | endoplasmic reticulum | - | YALI0B11154g | -
Phytosphingosine phosphate lyase | phytosphingosine 1-phosphate => 2-hydroxyhexadecanal + O-phosphoethanolamine | endoplasmic reticulum | - | YALI0E28237g | -
sphingoid base-phosphate phosphatase (phytosphingosine 1-phosphate) | H2O + phytosphingosine 1-phosphate => phytosphingosine + phosphate | endoplasmic reticulum | - | YALI0E21197g | -
dihydroceramidase | sphinganine + cerotic acid <=> ceramide-1-(C26) | endoplasmic reticulum | - | YALI0D20262g | -
dihydroceramidase | sphinganine + lignoceric acid <=> ceramide-1-(C24) | endoplasmic reticulum | - | YALI0D20262g | -
ceramide-1 synthase (26C) | sphinganine + hexacosanoyl-CoA => H+_p+1 + CoA + ceramide-1-(C26) | endoplasmic reticulum | - | YALI0F06424g | -
sphingolipid long chain base kinase (sphinganine) | sphinganine + ATP => H+_p+1 + sphinganine 1-phosphate + ADP | endoplasmic reticulum | - | YALI0B11154g | -
sphinganine phosphate lyase | sphinganine 1-phosphate => O-phosphoethanolamine + hexadecanal | endoplasmic reticulum | - | YALI0E28237g | -
sphingoid base-phosphate phosphatase (sphinganine 1-phosphatase) | H2O + sphinganine 1-phosphate => sphinganine + phosphate | endoplasmic reticulum | - | YALI0E21197g | -
IPS phospholipase C | H2O + mannosylinositol phosphorylceramide A (C26) => ceramide-1-(C26) + mannose-1D-myo-inositol 1-phosphate | endoplasmic reticulum | - | YALI0D18458g | -
IPS phospholipase C | H2O + mannosylinositol phosphorylceramide B' (C24) => ceramide-2'-(C24) + mannose-1D-myo-inositol 1-phosphate | endoplasmic reticulum | - | YALI0D18458g | -
IPS phospholipase C | H2O + mannosylinositol phosphorylceramide B' (C26) => ceramide-2'-(C26) + mannose-1D-myo-inositol 1-phosphate | endoplasmic reticulum | - | YALI0D18458g | -
IPS phospholipase C | H2O + mannosylinositol phosphorylceramide B (C24) => ceramide-2-(C24) + mannose-1D-myo-inositol 1-phosphate | endoplasmic reticulum | - | YALI0D18458g | -
IPS phospholipase C | H2O + mannosylinositol phosphorylceramide B (C26) => ceramide-2-(C26) + mannose-1D-myo-inositol 1-phosphate | endoplasmic reticulum | - | YALI0D18458g | -
IPS phospholipase C | H2O + mannosylinositol phosphorylceramide C (C24) => ceramide-3-(C24) + mannose-1D-myo-inositol 1-phosphate | endoplasmic reticulum | - | YALI0D18458g | -
IPS phospholipase C | H2O + mannosylinositol phosphorylceramide C (C26) => ceramide-3-(C26) + mannose-1D-myo-inositol 1-phosphate | endoplasmic reticulum | - | YALI0D18458g | -
IPS phospholipase C | H2O + mannosylinositol phosphorylceramide D (C24) => ceramide-4-(C24) + mannose-1D-myo-inositol 1-phosphate | endoplasmic reticulum | - | YALI0D18458g | -
IPS phospholipase C | H2O + mannosylinositol phosphorylceramide D (C26) => ceramide-4-(C26) + mannose-1D-myo-inositol 1-phosphate | endoplasmic reticulum | - | YALI0D18458g | -
IPS phospholipase C | H2O + inositol phosphomannosylinositol phosphoceramide A (C24) => ceramide-1-(C24) + mannose-(1D-myo-inositol 1-phosphate)2 | endoplasmic reticulum | - | YALI0D18458g | -
IPS phospholipase C | H2O + inositol phosphomannosylinositol phosphoceramide A (C26) => ceramide-1-(C26) + mannose-(1D-myo-inositol 1-phosphate)2 | endoplasmic reticulum | - | YALI0D18458g | -
IPS phospholipase C | H2O + inositol phosphomannosylinositol phosphoceramide B' (C24) => ceramide-2'-(C24) + mannose-(1D-myo-inositol 1-phosphate)2 | endoplasmic reticulum | - | YALI0D18458g | -
IPS phospholipase C | H2O + inositol phosphomannosylinositol phosphoceramide B' (C26) => ceramide-2'-(C26) + mannose-(1D-myo-inositol 1-phosphate)2 | endoplasmic reticulum | - | YALI0D18458g | -
IPS phospholipase C | H2O + inositol phosphomannosylinositol phosphoceramide B (C24) => ceramide-2-(C24) + mannose-(1D-myo-inositol 1-phosphate)2 | endoplasmic reticulum | - | YALI0D18458g | -
IPS phospholipase C | H2O + inositol phosphomannosylinositol phosphoceramide B (C26) => ceramide-2-(C26) + mannose-(1D-myo-inositol 1-phosphate)2 | endoplasmic reticulum | - | YALI0D18458g | -
IPS phospholipase C | H2O + inositol phosphomannosylinositol phosphoceramide C (C24) => ceramide-3-(C24) + mannose-(1D-myo-inositol 1-phosphate)2 | endoplasmic reticulum | - | YALI0D18458g | -
IPS phospholipase C | H2O + inositol phosphomannosylinositol phosphoceramide C (C26) => ceramide-3-(C26) + mannose-(1D-myo-inositol 1-phosphate)2 | endoplasmic reticulum | - | YALI0D18458g | -
IPS phospholipase C | H2O + inositol phosphomannosylinositol phosphoceramide D (C24) => ceramide-4-(C24) + mannose-(1D-myo-inositol 1-phosphate)2 | endoplasmic reticulum | - | YALI0D18458g | -
IPS phospholipase C | H2O + inositol phosphomannosylinositol phosphoceramide D (C26) => ceramide-4-(C26) + mannose-(1D-myo-inositol 1-phosphate)2 | endoplasmic reticulum | - | YALI0D18458g | -
IPS phospholipase C | H2O + inositol-P-ceramide A (C24) => 1D-myo-inositol 3-phosphate + ceramide-1-(C24) | mitochondrion | - | YALI0D18458g | -
IPS phospholipase C | H2O + inositol-P-ceramide A (C26) => 1D-myo-inositol 3-phosphate + ceramide-1-(C26) | mitochondrion | - | YALI0D18458g | -
IPS phospholipase C | H2O + inositol-P-ceramide B' (C24) => 1D-myo-inositol 3-phosphate + ceramide-2'-(C24) | mitochondrion | - | YALI0D18458g | -
IPS phospholipase C | H2O + inositol-P-ceramide B' (C26) => 1D-myo-inositol 3-phosphate + ceramide-2'-(C26) | mitochondrion | - | YALI0D18458g | -
IPS phospholipase C | H2O + inositol-P-ceramide B (C24) => 1D-myo-inositol 3-phosphate + ceramide-2-(C24) | mitochondrion | - | YALI0D18458g | -
IPS phospholipase C | H2O + inositol-P-ceramide B (C26) => 1D-myo-inositol 3-phosphate + ceramide-2-(C26) | mitochondrion | - | YALI0D18458g | -
IPS phospholipase C | H2O + inositol-P-ceramide C (C24) => 1D-myo-inositol 3-phosphate + ceramide-3-(C24) | mitochondrion | - | YALI0D18458g | -
IPS phospholipase C | H2O + inositol-P-ceramide C (C26) => 1D-myo-inositol 3-phosphate + ceramide-3-(C26) | mitochondrion | - | YALI0D18458g | -
IPS phospholipase C | H2O + inositol-P-ceramide D (C24) => 1D-myo-inositol 3-phosphate + ceramide-4-(C24) | mitochondrion | - | YALI0D18458g | -
IPS phospholipase C | H2O + inositol-P-ceramide D (C26) => 1D-myo-inositol 3-phosphate + ceramide-4-(C26) | mitochondrion | - | YALI0D18458g | -
IPS phospholipase C | H2O + mannosylinositol phosphorylceramide A (C24) => ceramide-1-(C24) + mannose-1D-myo-inositol 1-phosphate | mitochondrion | - | YALI0D18458g | -
IPS phospholipase C | H2O + mannosylinositol phosphorylceramide A (C26) => ceramide-1-(C26) + mannose-1D-myo-inositol 1-phosphate | mitochondrion | - | YALI0D18458g | -
IPS phospholipase C | H2O + mannosylinositol phosphorylceramide B' (C24) => ceramide-2'-(C24) + mannose-1D-myo-inositol 1-phosphate | mitochondrion | - | YALI0D18458g | -
IPS phospholipase C | H2O + mannosylinositol phosphorylceramide B' (C26) => ceramide-2'-(C26) + mannose-1D-myo-inositol 1-phosphate | mitochondrion | - | YALI0D18458g | -
IPS phospholipase C | H2O + mannosylinositol phosphorylceramide B (C24) => ceramide-2-(C24) + mannose-1D-myo-inositol 1-phosphate | mitochondrion | - | YALI0D18458g | -
IPS phospholipase C | H2O + mannosylinositol phosphorylceramide B (C26) => ceramide-2-(C26) + mannose-1D-myo-inositol 1-phosphate | mitochondrion | - | YALI0D18458g | -
IPS phospholipase C | H2O + mannosylinositol phosphorylceramide C (C24) => ceramide-3-(C24) + mannose-1D-myo-inositol 1-phosphate | mitochondrion | - | YALI0D18458g | -
IPS phospholipase C | H2O + mannosylinositol phosphorylceramide C (C26) => ceramide-3-(C26) + mannose-1D-myo-inositol 1-phosphate | mitochondrion | - | YALI0D18458g | -
IPS phospholipase C | H2O + mannosylinositol phosphorylceramide D (C24) => ceramide-4-(C24) + mannose-1D-myo-inositol 1-phosphate | mitochondrion | - | YALI0D18458g | -
IPS phospholipase C | H2O + mannosylinositol phosphorylceramide D (C26) => ceramide-4-(C26) + mannose-1D-myo-inositol 1-phosphate | mitochondrion | - | YALI0D18458g | -
IPS phospholipase C | H2O + inositol phosphomannosylinositol phosphoceramide A (C24) => ceramide-1-(C24) + mannose-(1D-myo-inositol 1-phosphate)2 | mitochondrion | - | YALI0D18458g | -
IPS phospholipase C | H2O + inositol phosphomannosylinositol phosphoceramide A (C26) => ceramide-1-(C26) + mannose-(1D-myo-inositol 1-phosphate)2 | mitochondrion | - | YALI0D18458g | -
IPS phospholipase C | H2O + inositol phosphomannosylinositol phosphoceramide B' (C24) => ceramide-2'-(C24) + mannose-(1D-myo-inositol 1-phosphate)2 | mitochondrion | - | YALI0D18458g | -
IPS phospholipase C | H2O + inositol phosphomannosylinositol phosphoceramide B' (C26) => ceramide-2'-(C26) + mannose-(1D-myo-inositol 1-phosphate)2 | mitochondrion | - | YALI0D18458g | -
IPS phospholipase C | H2O + inositol phosphomannosylinositol phosphoceramide B (C24) => ceramide-2-(C24) + mannose-(1D-myo-inositol 1-phosphate)2 | mitochondrion | - | YALI0D18458g | -
IPS phospholipase C | H2O + inositol phosphomannosylinositol phosphoceramide B (C26) => ceramide-2-(C26) + mannose-(1D-myo-inositol 1-phosphate)2 | mitochondrion | - | YALI0D18458g | -
IPS phospholipase C | H2O + inositol phosphomannosylinositol phosphoceramide C (C24) => ceramide-3-(C24) + mannose-(1D-myo-inositol 1-phosphate)2 | mitochondrion | - | YALI0D18458g | -
IPS phospholipase C | H2O + inositol phosphomannosylinositol phosphoceramide C (C26) => ceramide-3-(C26) + mannose-(1D-myo-inositol 1-phosphate)2 | mitochondrion | - | YALI0D18458g | -
IPS phospholipase C | H2O + inositol phosphomannosylinositol phosphoceramide D (C24) => ceramide-4-(C24) + mannose-(1D-myo-inositol 1-phosphate)2 | mitochondrion | - | YALI0D18458g | -
IPS phospholipase C | H2O + inositol phosphomannosylinositol phosphoceramide D (C26) => ceramide-4-(C26) + mannose-(1D-myo-inositol 1-phosphate)2 | mitochondrion | - | YALI0D18458g | -
IPS phospholipase C | H2O + inositol-P-ceramide A (C24) => ceramide-1-(C24) + 1D-myo-inositol 1-phosphate | endoplasmic reticulum | - | YALI0D18458g | -
IPS phospholipase C | H2O + inositol-P-ceramide A (C26) => ceramide-1-(C26) + 1D-myo-inositol 1-phosphate | endoplasmic reticulum | - | YALI0D18458g | -
IPS phospholipase C | H2O + inositol-P-ceramide B' (C24) => ceramide-2'-(C24) + 1D-myo-inositol 1-phosphate | endoplasmic reticulum | - | YALI0D18458g | -
IPS phospholipase C | H2O + inositol-P-ceramide B' (C26) => ceramide-2'-(C26) + 1D-myo-inositol 1-phosphate | endoplasmic reticulum | - | YALI0D18458g | -
IPS phospholipase C | H2O + inositol-P-ceramide B (C24) => ceramide-2-(C24) + 1D-myo-inositol 1-phosphate | endoplasmic reticulum | - | YALI0D18458g | -
IPS phospholipase C | H2O + inositol-P-ceramide B (C26) => ceramide-2-(C26) + 1D-myo-inositol 1-phosphate | endoplasmic reticulum | - | YALI0D18458g | -
IPS phospholipase C | H2O + inositol-P-ceramide C (C24) => ceramide-3-(C24) + 1D-myo-inositol 1-phosphate | endoplasmic reticulum | - | YALI0D18458g | -
IPS phospholipase C | H2O + inositol-P-ceramide C (C26) => ceramide-3-(C26) + 1D-myo-inositol 1-phosphate | endoplasmic reticulum | - | YALI0D18458g | -
IPS phospholipase C | H2O + inositol-P-ceramide D (C24) => ceramide-4-(C24) + 1D-myo-inositol 1-phosphate | endoplasmic reticulum | - | YALI0D18458g | -
IPS phospholipase C | H2O + inositol-P-ceramide D (C26) => ceramide-4-(C26) + 1D-myo-inositol 1-phosphate | endoplasmic reticulum | - | YALI0D18458g | -
serine palmitotransferase | palmitoyl-CoA + L-serine => 3-ketosphinganine + CoA + CO2 | endoplasmic reticulum | - | YALI0C03179g and YALI0F15345g | -

Subsystem: Sphingolipid metabolism